A KEGG organism pathway
Organism: Sinorhizobium meliloti RMO17 (Prokaryotes > Bacteria > Alphaproteobacteria > Sinorhizobium)
Genes are placed on KEGG's reference pathway by orthology. The organism may not use every step.

Reaction sequence 1 (genes listed for only part of it)
1) GTP => 2,5-Diamino-6-(5-phospho-D-ribosylamino)pyrimidin-4(3H)-one. GTP + 4 H2O <=> Formate + 2,5-Diamino-6-(5-phospho-D-ribosylamino)pyrimidin-4(3H)-one + 2 Orthophosphate (R00425, EC 3.5.4.25). Catalysed by 3,4-dihydroxy 2-butanone 4-phosphate synthase / GTP cyclohydrolase II: DU99_04650.
2) 2,5-Diamino-6-(5-phospho-D-ribosylamino)pyrimidin-4(3H)-one => 5-Amino-6-(5'-phosphoribosylamino)uracil. 2,5-Diamino-6-(5-phospho-D-ribosylamino)pyrimidin-4(3H)-one + H2O <=> 5-Amino-6-(5'-phosphoribosylamino)uracil + Ammonia (R03459, EC 3.5.4.26). Catalysed by diaminohydroxyphosphoribosylaminopyrimidine deaminase / 5-amino-6-(5-phosphoribosylamino)uracil reductase: DU99_06265.
3) 5-Amino-6-(5'-phosphoribosylamino)uracil => 5-Amino-6-(5'-phospho-D-ribitylamino)uracil. 5-Amino-6-(5'-phospho-D-ribitylamino)uracil + NADP+ <=> 5-Amino-6-(5'-phosphoribosylamino)uracil + NADPH + H+ (R03458, EC 1.1.1.193). Catalysed by diaminohydroxyphosphoribosylaminopyrimidine deaminase / 5-amino-6-(5-phosphoribosylamino)uracil reductase: DU99_06265.
4) 5-Amino-6-(5'-phospho-D-ribitylamino)uracil => 5-Amino-6-(1-D-ribitylamino)uracil. Reaction R07280. No gene is listed for this step.
5) New starting compound: D-Ribulose 5-phosphate => L-3,4-Dihydroxybutan-2-one 4-phosphate. D-Ribulose 5-phosphate <=> L-3,4-Dihydroxybutan-2-one 4-phosphate + Formate (R07281, EC 4.1.99.12). Catalysed by 3,4-dihydroxy 2-butanone 4-phosphate synthase / GTP cyclohydrolase II: DU99_04650.
6) 5-Amino-6-(1-D-ribitylamino)uracil + L-3,4-Dihydroxybutan-2-one 4-phosphate => 6,7-Dimethyl-8-(D-ribityl)lumazine. 5-Amino-6-(1-D-ribitylamino)uracil + L-3,4-Dihydroxybutan-2-one 4-phosphate <=> 6,7-Dimethyl-8-(D-ribityl)lumazine + 2 H2O + Orthophosphate (R04457, EC 2.5.1.78). Catalysed by 6,7-dimethyl-8-ribityllumazine synthase: DU99_06290, DU99_12460.
7) 6,7-Dimethyl-8-(D-ribityl)lumazine => Riboflavin. 2 6,7-Dimethyl-8-(D-ribityl)lumazine <=> Riboflavin + 5-Amino-6-(1-D-ribitylamino)uracil (R00066, EC 2.5.1.9). Catalysed by riboflavin synthase: DU99_06270.
8) Riboflavin => FMN. ATP + Riboflavin <=> ADP + FMN (R00549, EC 2.7.1.26). Catalysed by riboflavin kinase / FMN adenylyltransferase: DU99_04105.
9) FMN => FAD. ATP + FMN <=> Diphosphate + FAD (R00161, EC 2.7.7.2). Catalysed by riboflavin kinase / FMN adenylyltransferase: DU99_04105.

Further reactions
FMN => Reduced FMN. Reduced FMN + NAD+ <=> FMN + NADH + H+ (R05705, EC 1.5.1.36). Catalysed by flavin-dependent trigonelline monooxygenase, reductase component: DU99_23565.
Reduced FMN => Dimethylbenzimidazole. Reduced FMN + Oxygen <=> Dimethylbenzimidazole + D-Erythrose 4-phosphate + H2O (R09083, EC 1.13.11.79). Catalysed by 5,6-dimethylbenzimidazole synthase: DU99_10045.
Dimethylallyl phosphate + Reduced FMN => Prenylated FMNH2. Dimethylallyl phosphate + Reduced FMN <=> Prenylated FMNH2 + Orthophosphate (R11225, EC 2.5.1.129). Catalysed by flavin prenyltransferase: DU99_22555, DU99_32610.
FMN => Reduced FMN. Reduced FMN + NADP+ <=> FMN + NADPH + H+ (R05706, EC 1.5.1.38). Catalysed by FMN reductase: DU99_26140.
FAD => FADH2. FADH2 + NAD+ <=> FAD + NADH + H+ (R09748, EC 1.5.1.36). Catalysed by flavin-dependent trigonelline monooxygenase, reductase component: DU99_23565.

The pathway described above: Riboflavin metabolism - Sinorhizobium meliloti RMO17
KEGG pathway smer00740
Class: Metabolism > Metabolism of cofactors and vitamins
